16bestgem Thalassiosira pseudonana: UTP and CTP de novo biosynthesis
Organism: Thalassiosira pseudonana
3 reactions and 19 genes.

- ATP + UMP → ADP + UDP in the cytosol. probable cytidylate kinase, encoded by (THAPSDRAFT_2946) or (THAPSDRAFT_2441) or (THAPSDRAFT_17880) or (THAPSDRAFT_18796) or (THAPSDRAFT_18076 and THAPSDRAFT_18662).
- ATP + UDP → ADP + UTP in the cytosol. nucleoside diphosphate kinase, encoded by (THAPSDRAFT_2946) or (THAPSDRAFT_31091) or (THAPSDRAFT_261771) or (THAPSDRAFT_268807) or (THAPSDRAFT_3779) or (THAPSDRAFT_28487) or (THAPSDRAFT_6290) or (THAPSDRAFT_12070) or (THAPSDRAFT_18796) or (THAPSDRAFT_18076 and THAPSDRAFT_18662) or (THAPSDRAFT_370) or (THAPSDRAFT_9511) or (THAPSDRAFT_2386) or (THAPSDRAFT_370 and THAPSDRAFT_268807) or (THAPSDRAFT_12070 and THAPSDRAFT_6290).
- ATP + UTP + L-glutamine + H2O → 2 H+ + ADP + phosphate + CTP + L-glutamate in the cytosol. CTP synthase, encoded by (THAPSDRAFT_269080) or (THAPS_35527) or (THAPSDRAFT_20916) or (THAPSDRAFT_269080 and THAPS_35527).

Genes: THAPSDRAFT_269080, THAPS_35527, THAPSDRAFT_20916, THAPSDRAFT_2946, THAPSDRAFT_2441, THAPSDRAFT_17880, THAPSDRAFT_18796, THAPSDRAFT_18076, THAPSDRAFT_18662, THAPSDRAFT_31091, THAPSDRAFT_261771, THAPSDRAFT_268807, THAPSDRAFT_3779, THAPSDRAFT_28487, THAPSDRAFT_6290, THAPSDRAFT_12070, THAPSDRAFT_370, THAPSDRAFT_9511, THAPSDRAFT_2386